A KEGG organism pathway
Organism: Mycobacterium tuberculosis variant bovis BCG Pasteur 1173P2 (Prokaryotes > Bacteria > Actinomycetota > Mycobacterium)
Genes are placed on KEGG's reference pathway by orthology. The organism may not use every step.

Reactions
5-Aminopentanoate <=> 5-Oxopentanoate. 5-Aminopentanoate + 2-Oxoglutarate <=> 5-Oxopentanoate + L-Glutamate (R02274, EC 2.6.1.48). Catalysed by 4-aminobutyrate aminotransferase / (S)-3-amino-2-methylpropionate transaminase / 5-aminovalerate transaminase: gabT (BCG_2612).
5-Oxopentanoate <=> Glutarate. 5-Oxopentanoate + NAD+ + H2O <=> Glutarate + NADH + H+ (R02401, EC 1.2.1.20). Catalysed by succinate-semialdehyde dehydrogenase / glutarate-semialdehyde dehydrogenase: gabD1 (BCG_0271c), gabD2 (BCG_1770).
Glutaryl-CoA => Crotonoyl-CoA. Glutaryl-CoA + Electron-transferring flavoprotein <=> Crotonoyl-CoA + Reduced electron-transferring flavoprotein + CO2 (R02488, EC 1.3.8.6). Catalysed by glutaryl-CoA dehydrogenase: fadE7 (BCG_0437c).
Crotonoyl-CoA => (S)-3-Hydroxybutanoyl-CoA. (S)-3-Hydroxybutanoyl-CoA <=> Crotonoyl-CoA + H2O (R03026, EC 4.2.1.17). Catalysed by enoyl-CoA hydratase: echA8 (BCG_1128c), echA12 (BCG_1533), echA14 (BCG_2504), echA17 (BCG_3063c); 3-hydroxyacyl-CoA dehydrogenase / enoyl-CoA hydratase / 3-hydroxybutyryl-CoA epimerase: fadB (BCG_0912).
(S)-3-Hydroxybutanoyl-CoA <=> Acetoacetyl-CoA. (S)-3-Hydroxybutanoyl-CoA + NAD+ <=> Acetoacetyl-CoA + NADH + H+ (R01975, EC 1.1.1.35). Catalysed by 3-hydroxyacyl-CoA dehydrogenase / enoyl-CoA hydratase / 3-hydroxybutyryl-CoA epimerase: fadB.
Acetoacetyl-CoA => Acetyl-CoA. 2 Acetyl-CoA <=> CoA + Acetoacetyl-CoA (R00238, EC 2.3.1.9). Catalysed by acetyl-CoA C-acetyltransferase: fadA2 (BCG_0281), fadA (BCG_0911), BCG_0966c, fadA3 (BCG_1132c), fadA4 (BCG_1385), BCG_1903, BCG_3587.
L-2-Aminoadipate 6-semialdehyde <=> L-2-Aminoadipate (R13037). Catalysed by L-aminoadipate-semialdehyde dehydrogenase: pcd_1 (BCG_3322), pcd_2 (BCG_3358).
Enzyme N6-(dihydrolipoyl)lysine => Enzyme N6-(lipoyl)lysine. Enzyme N6-(dihydrolipoyl)lysine + NAD+ <=> Enzyme N6-(lipoyl)lysine + NADH + H+ (R07618, EC 1.8.1.4). Catalysed by dihydrolipoyl dehydrogenase: lpd (BCG_0502).
(S)-5-Amino-3-oxohexanoic acid => Acetoacetate + L-3-Aminobutyryl-CoA. (S)-5-Amino-3-oxohexanoic acid + Acetyl-CoA <=> L-3-Aminobutyryl-CoA + Acetoacetate (R10564, EC 2.3.1.247). Catalysed by 3-keto-5-aminohexanoate cleavage enzyme: BCG_1757.
4-Trimethylammoniobutanal => 4-Trimethylammoniobutanoate. 4-Trimethylammoniobutanal + NAD+ + H2O <=> 4-Trimethylammoniobutanoate + NADH + H+ (R03283, EC 1.2.1.3). Catalysed by aldehyde dehydrogenase (NAD+): BCG_0183, BCG_0259c, aldA (BCG_0820).

Compounds on the reference map, across all species
Acetyl-CoA; 2-Oxoglutarate; Glycine; Succinate; L-Lysine; Thiamin diphosphate; Butanoyl-CoA; Acetoacetate; 2-Oxoadipate; Acetoacetyl-CoA; L-Pipecolate; 5-Aminopentanoate; N6-(L-1,3-Dicarboxypropyl)-L-lysine; (S)-2,3,4,5-Tetrahydropyridine-2-carboxylate; Carnitine; Glutarate; Glutaryl-CoA; D-Lysine; Crotonoyl-CoA; L-2-Aminoadipate; 5-Aminopentanamide; (R)-2-Hydroxyglutarate; (3S)-3,6-Diaminohexanoate; (S)-3-Hydroxybutanoyl-CoA; 4-Trimethylammoniobutanal; 4-Trimethylammoniobutanoate; (3S,5S)-3,5-Diaminohexanoate; Procollagen 5-hydroxy-L-lysine; (3S)-3-Hydroxy-N6,N6,N6-trimethyl-L-lysine; Cadaverine; Protein lysine; N6-Acetyl-L-lysine; 5-Acetamidopentanoate; (S)-2-Hydroxyglutarate; 6-Amino-2-oxohexanoate; 5-Oxopentanoate; 5-Phosphooxy-L-lysine; (S)-5-Amino-3-oxohexanoic acid; N6,N6,N6-Trimethyl-L-lysine; D-Lysopine; L-2-Aminoadipate 6-semialdehyde; Delta1-Piperideine-2-carboxylate; 5-(D-Galactosyloxy)-L-lysine-procollagen; (2R,5S)-2,5-Diaminohexanoate; L-3-Aminobutyryl-CoA; Protein N6-methyl-L-lysine; Protein N6,N6-dimethyl-L-lysine; Protein N6,N6,N6-trimethyl-L-lysine; 6-Acetamido-2-oxohexanoate; 2-Amino-5-oxohexanoate; [Dihydrolipoyllysine-residue succinyltransferase] S-glutaryldihydrolipoyllysine; 5-Aminopentanal; Enzyme N6-(lipoyl)lysine; Enzyme N6-(dihydrolipoyl)lysine; L-Hydroxylysine; 4-Carboxy-1-hydroxybutyryl-ThPP

This pathway is Lysine degradation - Mycobacterium tuberculosis variant bovis BCG Pasteur 1173P2.
KEGG pathway mbb00310
Class: Metabolism > Amino acid metabolism

Related pathways
Citrate cycle (TCA cycle); Lysine biosynthesis; Penicillin and cephalosporin biosynthesis; Biotin metabolism
